One subsystem of 17453 (SBRG/Pseudomonas_putida_GEMs), a genome-scale metabolic model of an organism or community that the file does not name: 3 reactions and 3 genes.
The model file names no subsystems; reactions are grouped by the subsystem or pathway that their identifiers have in BiGG, VMH, KEGG or MetaCyc, so a group may be only a fragment of its pathway.

1. sodium proton antiporter HNA is 11 periplasm
   H+ [compartment p] + Sodium [cytosol] ⇌ H+ [cytosol] + Sodium [compartment p]
   Genes: PP_1587 or PP_4974

2. Phenylacetic acid transport via outer membrane porin
   Phenylacetic acid [extracellular space] ⇌ Phenylacetic acid [compartment p]
   Genes: PP_3271

3. uridine transport in via proton symport reversible periplasm
   H+ [compartment p] + Uridine [compartment p] ⇌ H+ [cytosol] + Uridine [cytosol]

Subsystem: Transport, periplasmatic